One subsystem of Sc_iND750 (zenenhm85/FBA), a genome-scale metabolic model of Saccharomyces cerevisiae S288C: 101 reactions and 15 genes.

reaction | equation | compartment | EC | gene rule | PMID
2 Dehydro 3 deoxy D arabino heptonate7 phohsphate mitochondrial transport via diffusion | 2 Dehydro 3 deoxy D arabino heptonate 7 phosphate [cytosol] <=> 2 Dehydro 3 deoxy D arabino heptonate 7 phosphate [mitochondria] | several | - | - | -
2 Dehydropantoate mitochondrial transport | 2 Dehydropantoate [cytosol] <=> 2 Dehydropantoate [mitochondria] | several | - | - | -
2 methylcitrate mitochondrial transport via diffusion | 2 Methylcitrate [cytosol] <=> 2 Methylcitrate [mitochondria] | several | - | - | -
2 Octaprenyl 6 methoxyprenol mitochondrial transport | 2 Octaprenyl 6 methoxyphenol 5 repeating units [cytosol] <=> 2 Octaprenyl 6 methoxyphenol 5 repeating units [mitochondria] | several | - | - | -
2 oxoadipate transport out of mitochondria via diffusion | 2 Oxoadipate [mitochondria] => 2 Oxoadipate [cytosol] | several | - | - | -
3 4 hydroxyphenyl pyruvate mitochondrial transport via proton symport | 3 4 Hydroxyphenyl pyruvate [cytosol] + H [cytosol] <=> 3 4 Hydroxyphenyl pyruvate [mitochondria] + H [mitochondria] | several | - | - | -
2 Isopropylmalate transport diffusion mitochondrial | 3 Carboxy 3 hydroxy 4 methylpentanoate [cytosol] <=> 3 Carboxy 3 hydroxy 4 methylpentanoate [mitochondria] | several | - | - | -
3 Carboxy 4 methyl 2 oxopentanoate transport diffusion mitochondrial | 3 Carboxy 4 methyl 2 oxopentanoate [cytosol] <=> 3 Carboxy 4 methyl 2 oxopentanoate [mitochondria] | several | - | - | -
3 methyl 2 oxobutanoate transport diffusion mitochondrial | 3 Methyl 2 oxobutanoate [cytosol] <=> 3 Methyl 2 oxobutanoate [mitochondria] | several | - | - | -
3 Methyl 2 oxopentanoate transport diffusion mitochondrial | S 3 Methyl 2 oxopentanoate [cytosol] <=> S 3 Methyl 2 oxopentanoate [mitochondria] | several | - | - | -
3 Octaprenyl 4 hydroxybenzoate mitochondrial transport | 3 Hexaprenyl 4 hydroxybenzoate [cytosol] <=> 3 Hexaprenyl 4 hydroxybenzoate [mitochondria] | several | - | - | -
4 aminobutanal mitochondrial transport via diffusion | 4 Aminobutanal [cytosol] <=> 4 Aminobutanal [mitochondria] | several | - | - | -
4 aminobutanoate mitochondrial transport via diffusion | 4 Aminobutanoate [cytosol] <=> 4 Aminobutanoate [mitochondria] | several | - | - | -
4 Aminobenzoate mitochondrial transport via diffusion | 4 Aminobenzoate [cytosol] <=> 4 Aminobenzoate [mitochondria] | several | - | - | -
4 hydroxy 2 oxoglutarate mitochondrial transport via diffusion | 4 Hydroxy 2 oxoglutarate [cytosol] <=> 4 Hydroxy 2 oxoglutarate [mitochondria] | several | - | - | -
4 Hydroxybenzoate mitochondrial transport | 4 Hydroxybenzoate [cytosol] <=> 4 Hydroxybenzoate [mitochondria] | several | - | - | -
trans 4 hydroxy L proline mitochondrial transport via diffusion | trans 4 Hydroxy L proline [cytosol] <=> trans 4 Hydroxy L proline [mitochondria] | several | - | - | -
5 Aminolevulinate mitochondrial transport | 5 Amino 4 oxopentanoate [cytosol] <=> 5 Amino 4 oxopentanoate [mitochondria] | several | - | - | -
5 Methyltetrahydrofolate mitochondrial transport via diffusion | 5 Methyltetrahydrofolate [cytosol] <=> 5 Methyltetrahydrofolate [mitochondria] | several | - | - | -
O acetylcarnintine transport into mitochondria via diffusion | O Acetylcarnitine [cytosol] => O Acetylcarnitine [mitochondria] | several | - | - | -
acetate transport mitochondrial | Acetate [cytosol] <=> Acetate [mitochondria] | several | - | - | -
adenine reversible transport mitochondria | Adenine [cytosol] <=> Adenine [mitochondria] | several | - | - | -
S adenosyl L homocysteine reversible transport mitochondrial | S Adenosyl L homocysteine [cytosol] <=> S Adenosyl L homocysteine [mitochondria] | several | - | - | -
S Adenosyl L methionine reversible transport mitochondrial | S Adenosyl L methionine [cytosol] <=> S Adenosyl L methionine [mitochondria] | several | - | - | -
arginine mitochondrial transport via proton symport | L Arginine [cytosol] + H [cytosol] <=> L Arginine [mitochondria] + H [mitochondria] | several | - | - | -
asparagine mitochondrial transport via proton transport | L Asparagine [cytosol] + H [cytosol] <=> L Asparagine [mitochondria] + H [mitochondria] | several | - | - | -
aspartate mitochondrial transport via proton symport | L Aspartate [cytosol] + H [cytosol] <=> L Aspartate [mitochondria] + H [mitochondria] | several | - | - | -
ADPATP transporter mitochondrial | ADP [cytosol] + H [cytosol] + ATP [mitochondria] => ATP [cytosol] + ADP [mitochondria] + H [mitochondria] | several | - | AAC3 [YBR085W] or PET9 [YBL030C] or AAC1 [YMR056C] | -
citrate transport mitochondrial | Citrate [cytosol] + Phosphoenolpyruvate [mitochondria] <=> Phosphoenolpyruvate [cytosol] + Citrate [mitochondria] | several | - | CTP1 [YBR291C] | -
citrate transport mitochondrial | Citrate [cytosol] + L Malate [mitochondria] <=> L Malate [cytosol] + Citrate [mitochondria] | several | - | CTP1 [YBR291C] | -
citrate transport mitochondrial | Citrate [cytosol] + Isocitrate [mitochondria] <=> Isocitrate [cytosol] + Citrate [mitochondria] | several | - | CTP1 [YBR291C] | -
dicarboxylate transport mitochondrial | L Malate [cytosol] + Succinate [mitochondria] <=> Succinate [cytosol] + L Malate [mitochondria] | several | - | DIC1 [YLR348C] | -
malate transport mitochondrial | L Malate [cytosol] + Phosphate [mitochondria] <=> Phosphate [cytosol] + L Malate [mitochondria] | several | - | DIC1 [YLR348C] | -
succinate transport mitochondrial | Succinate [cytosol] + Phosphate [mitochondria] => Phosphate [cytosol] + Succinate [mitochondria] | several | - | DIC1 [YLR348C] | -
succinate fumarate transport mitochondrial | Succinate [cytosol] + Fumarate [mitochondria] => Fumarate [cytosol] + Succinate [mitochondria] | several | - | SFC1 [YJR095W] | -
fumarate reductase cytosolicmitochondrial | Fumarate [cytosol] + Flavin adenine dinucleotide reduced [mitochondria] => Succinate [cytosol] + Flavin adenine dinucleotide oxidized [mitochondria] | several | 1.3.99.1 | FRD1 [YEL047C] | -
CMP transport diffusion mitochondrial | CMP [cytosol] <=> CMP [mitochondria] | several | - | - | -
CO2 transport diffusion mitochondrial | CO2 [cytosol] <=> CO2 [mitochondria] | several | - | - | -
carnithine acetylcarnithine carrier mitochondrial | O Acetylcarnitine [cytosol] + L Carnitine [mitochondria] => L Carnitine [cytosol] + O Acetylcarnitine [mitochondria] | several | - | CRC1 [YOR100C] | -
L carnitine transport out of mitochondria via diffusion | L Carnitine [mitochondria] => L Carnitine [cytosol] | several | - | - | -
dihydroxyacetone phosphate transport mitochondrial | Dihydroxyacetone phosphate [mitochondria] => Dihydroxyacetone phosphate [cytosol] | several | - | - | -
dihydrofolate reversible mitochondrial transport | 7 8 Dihydrofolate [cytosol] <=> 7 8 Dihydrofolate [mitochondria] | several | - | - | -
dhnpt mitochondrial transport | Dihydroneopterin [cytosol] <=> Dihydroneopterin [mitochondria] | several | 5.1.99. | - | -
Dihydropteroate mitochondrial transport via diffusion | Dihydropteroate [cytosol] <=> Dihydropteroate [mitochondria] | several | - | - | -
D lactate transport mitochondrial | H [cytosol] + D Lactate [cytosol] <=> H [mitochondria] + D Lactate [mitochondria] | several | - | - | -
L erythro 4 hydroxyglutamate mitochondrial transport via diffusion | L erythro 4 Hydroxyglutamate [cytosol] <=> L erythro 4 Hydroxyglutamate [mitochondria] | several | - | - | -
D erythrose 4 phosphate mtiochondrial transport via diffusion | D Erythrose 4 phosphate [cytosol] <=> D Erythrose 4 phosphate [mitochondria] | several | - | - | -
fatty acyl ACP mitochondrial transport | Dodecanoyl ACP n C120ACP [mitochondria] => Dodecanoyl ACP n C120ACP [cytosol] | several | - | - | -
fatty acyl ACP mitochondrial transport | Myristoyl ACP n C140ACP [mitochondria] => Myristoyl ACP n C140ACP [cytosol] | several | - | - | -
fatty acyl ACP mitochondrial transport | cis tetradec 7 enoyl acyl carrier protein n C141 [mitochondria] => cis tetradec 7 enoyl acyl carrier protein n C141 [cytosol] | several | - | - | -
fatty acyl ACP mitochondrial transport | Palmitoyl ACP n C160ACP [mitochondria] => Palmitoyl ACP n C160ACP [cytosol] | several | - | - | -
fatty acyl ACP mitochondrial transport | cis hexadec 9 enoyl acyl carrier protein n C161 [mitochondria] => cis hexadec 9 enoyl acyl carrier protein n C161 [cytosol] | several | - | - | -
fatty acyl ACP mitochondrial transport | Octadecanoyl ACP n C180ACP [mitochondria] => Octadecanoyl ACP n C180ACP [cytosol] | several | - | - | -
fatty acyl ACP mitochondrial transport | cis octadec 11 enoyl acyl carrier protein n C181 [mitochondria] => cis octadec 11 enoyl acyl carrier protein n C181 [cytosol] | several | - | - | -
fatty acyl ACP mitochondrial transport | Octadecynoyl ACP n C182ACP [mitochondria] => Octadecynoyl ACP n C182ACP [cytosol] | several | - | - | -
FADFMN antiport | Flavin adenine dinucleotide oxidized [cytosol] + FMN [mitochondria] => FMN [cytosol] + Flavin adenine dinucleotide oxidized [mitochondria] | several | - | FLX1 [YIL134W] | -
formate mitochondrial transport | Formate [mitochondria] => Formate [cytosol] | several | - | - | -
glycoaldehyde mitochondrial transport | Glycolaldehyde [cytosol] <=> Glycolaldehyde [mitochondria] | several | - | - | -
L glutamate reversible transport via proton symport mitochondrial | L Glutamate [cytosol] + H [cytosol] <=> L Glutamate [mitochondria] + H [mitochondria] | several | - | - | -
L glutamate transport into mitochondria via hydroxide ion antiport | L Glutamate [cytosol] + hydroxide ion HO [mitochondria] => hydroxide ion HO [cytosol] + L Glutamate [mitochondria] | several | - | - | -
phosphate transport via hydroxide ion symport mitochondrial | Phosphate [cytosol] + hydroxide ion HO [mitochondria] <=> hydroxide ion HO [cytosol] + Phosphate [mitochondria] | several | - | PIC2 [YER053C] | -
glycerol 3 phosphate shuttle | Glycerol 3 phosphate [cytosol] => Glycerol 3 phosphate [mitochondria] | several | - | - | -
glycine mitochondrial transport via proton symport | Glycine [cytosol] + H [cytosol] <=> Glycine [mitochondria] + H [mitochondria] | several | - | - | -
guanosine mitochondrial transport via proton symport | Guanosine [cytosol] + H [cytosol] <=> Guanosine [mitochondria] + H [mitochondria] | several | - | - | -
guanine mitochondrial transport via diffusion | Guanine [cytosol] <=> Guanine [mitochondria] | several | - | - | -
H2O transport mitochondrial | H2O [cytosol] <=> H2O [mitochondria] | several | - | - | -
histidine mitochondrial transport via proton symport | H [mitochondria] + L Histidine [mitochondria] <=> H [cytosol] + L Histidine [cytosol] | several | - | - | -
Hydroxymethylglutaryl CoA reversible mitochondrial transport | Hydroxymethylglutaryl CoA [cytosol] <=> Hydroxymethylglutaryl CoA [mitochondria] | several | - | - | -
indole 3 acetaldehyde mitochondrial transport via diffusion | Indole 3 acetaldehyde [cytosol] <=> Indole 3 acetaldehyde [mitochondria] | several | - | - | -
indole 3 acetate mitochondrial transport via diffusion | Indole 3 acetate [cytosol] <=> Indole 3 acetate [mitochondria] | several | - | - | -
Lysine mitochondrial transport via proton symport | H [cytosol] + L Lysine [cytosol] <=> H [mitochondria] + L Lysine [mitochondria] | several | - | - | -
methionine mitochondrial transport via proton symport | H [mitochondria] + L Methionine [mitochondria] <=> H [cytosol] + L Methionine [cytosol] | several | - | - | -
5 10 Methylenetetrahydrofolate transport diffusion mitochondrial | 5 10 Methylenetetrahydrofolate [cytosol] <=> 5 10 Methylenetetrahydrofolate [mitochondria] | several | - | - | -
NH3 mitochondrial transport | Ammonium [cytosol] <=> Ammonium [mitochondria] | several | - | - | -
NMN mitochondrial transport via proton symport | H [cytosol] + NMN [cytosol] <=> H [mitochondria] + NMN [mitochondria] | several | - | - | -
O2 transport diffusion | O2 [cytosol] <=> O2 [mitochondria] | several | - | - | -
oxaloacetate transport mitochondrial | H [cytosol] + Oxaloacetate [cytosol] <=> H [mitochondria] + Oxaloacetate [mitochondria] | several | - | OAC1 [YKL120W] | -
all trans Octaprenyl diphosphate | all trans Octaprenyl diphosphate 5 repeating units [cytosol] <=> all trans Octaprenyl diphosphate 5 repeating units [mitochondria] | several | - | - | -
ornithine mitochondrial transport via proton antiport | H [cytosol] + Ornithine [mitochondria] <=> Ornithine [cytosol] + H [mitochondria] | several | - | ORT1 [YOR130C] | -
2 oxodicarboylate transporter mitochondrial | Oxaloglutarate [cytosol] + 2 Oxoglutarate [mitochondria] <=> 2 Oxoglutarate [cytosol] + Oxaloglutarate [mitochondria] | several | - | ODC1 [YPL134C] or ODC2 [YOR222W] | -
panthetheine 4 phosphate reversible mitochondrial transport | Pantetheine 4 phosphate [cytosol] <=> Pantetheine 4 phosphate [mitochondria] | several | - | - | -
pantothenate mitochondrial transport | R Pantoate [cytosol] <=> R Pantoate [mitochondria] | several | - | - | -
Adenosine 3 5 bisphosphate mitochondrial transport | Adenosine 3 5 bisphosphate [cytosol] <=> Adenosine 3 5 bisphosphate [mitochondria] | several | - | - | -
phosphatidate reversible transport mitochondrial yeast specific | Phosphatidate yeast specific [cytosol] <=> Phosphatidate yeast specific [mitochondria] | several | - | - | -
phosphatidylethanolamine mitochondrial transport yeast specific | phosphatidylethanolamine yeast specific [cytosol] <=> phosphatidylethanolamine yeast specific [mitochondria] | several | - | - | -
Phenylalanine mitochondrial transport via proton symport | H [mitochondria] + L Phenylalanine [mitochondria] <=> H [cytosol] + L Phenylalanine [cytosol] | several | - | - | -
phosphate transporter mitochondrial | H [cytosol] + Phosphate [cytosol] <=> H [mitochondria] + Phosphate [mitochondria] | several | - | MIR1 [YJR077C] | -
protoporphyrinogen IX mitochondrial transport | Protoporphyrinogen IX [cytosol] <=> Protoporphyrinogen IX [mitochondria] | several | - | - | -
L proline transport mitochondrial | L Proline [cytosol] <=> L Proline [mitochondria] | several | - | - | -
PRPP reversible transport mitochondrial | 5 Phospho alpha D ribose 1 diphosphate [cytosol] <=> 5 Phospho alpha D ribose 1 diphosphate [mitochondria] | several | - | - | -
phosphatidylserine mitochondrial transport yeast specific | phosphatidylserine yeast specific [cytosol] <=> phosphatidylserine yeast specific [mitochondria] | several | - | - | -
pyruvate mitochondrial transport via proton symport | H [cytosol] + Pyruvate [cytosol] <=> H [mitochondria] + Pyruvate [mitochondria] | several | - | - | -
Quinolinate reversible mitochondrial transport | Quinolinate [cytosol] <=> Quinolinate [mitochondria] | several | - | - | -
Riboflavin reversible mitochondrial transport | Riboflavin [cytosol] <=> Riboflavin [mitochondria] | several | - | - | -
serine mitochondrial transport via proton symport | H [cytosol] + L Serine [cytosol] <=> H [mitochondria] + L Serine [mitochondria] | several | - | - | -
5 6 7 8 Tetrahydrofolate transport diffusion mitochondrial | 5 6 7 8 Tetrahydrofolate [cytosol] <=> 5 6 7 8 Tetrahydrofolate [mitochondria] | several | - | - | -
threonine mitochondrial transport via proton symport | H [cytosol] + L Threonine [cytosol] <=> H [mitochondria] + L Threonine [mitochondria] | several | - | - | -
tryptophan mitochondrial transport via proton symport | H [cytosol] + L Tryptophan [cytosol] <=> H [mitochondria] + L Tryptophan [mitochondria] | several | - | - | -
tyrosine mitochondrial transport via proton symport | H [cytosol] + L Tyrosine [cytosol] <=> H [mitochondria] + L Tyrosine [mitochondria] | several | - | - | -
Valine reversible mitochondrial transport via proton symport | H [cytosol] + L Valine [cytosol] <=> H [mitochondria] + L Valine [mitochondria] | several | - | - | -
Boundary reactions, cytosol, leaves the system: Ethanol.

Subsystem: Transport  Mitochondrial